Starch and sucrose metabolism in Acinetobacter baumannii (strain ACICU)
Subsystem of Path2Models BMID000000140255, a genome-scale metabolic model of Acinetobacter baumannii (strain ACICU). It holds 7 reactions and 11 genes.
The model assigns no subsystems; reactions are grouped by the KEGG pathway of their KEGG reaction, so a group may be only a fragment of its pathway. Arrows are two-way because the pipeline did not curate directions.

reaction | equation | compartment | EC | gene rule | PMID
MNXR35757_i: alpha-D-Glucose 6-phosphate ketol-isomerase | beta-D-fructofuranose 6-phosphate(2-) ⇌ alpha-D-glucose 6-phosphate(2-) | intracellular | 5.3.1.9 | ACICU_00090 or MetaCyc_GI27_95_MONOMER | -
MNXR34277_i: alpha-D-Glucose 1-phosphate 1,6-phosphomutase | alpha-D-glucose 6-phosphate(2-) ⇌ alpha-D-glucose 1-phosphate(2-) | intracellular | 5.4.2.10, 5.4.2.2, 5.4.2.5, 5.4.2.6, 5.4.2.8 | ACICU_00838 | -
MNXR37123_i: UTP:alpha-D-glucose-1-phosphate uridylyltransferase | H(+) + diphosphate(3-) + UDP-D-glucose(2-) ⇌ H(+) + UTP (3-) + alpha-D-glucose 1-phosphate(2-) | intracellular | 2.7.7.9 | ACICU_00088 or MetaCyc_GI27_93_MONOMER | -
MNXR59394_i: UDPglucose:D-glucose-6-phosphate 1-alpha-D-glucosyltransferase | H(+) + UDP + alpha,alpha-trehalose 6-phosphate(2-) ⇌ alpha-D-glucose 6-phosphate(2-) + UDP-D-glucose(2-) | intracellular | 2.4.1.15 | ACICU_00761 or MetaCyc_GI27_791_MONOMER | -
MNXR24865_i: UDP-glucose:NAD+ 6-oxidoreductase | H2O + UDP-D-glucose(2-) + 2 NAD(+) ⇌ 3 H(+) + 2 NADH(2-) + UDP-alpha-D-glucuronate(3-) | intracellular | 1.1.1.22 | ACICU_00089 or MetaCyc_GI27_94_MONOMER | -
MNXR5121_i: Trehalose-6-phosphate phosphohydrolase | H2O + alpha,alpha-trehalose 6-phosphate(2-) ⇌ alpha,alpha-trehalose + phosphate | intracellular | 3.1.3.12 | ACICU_00762 or MetaCyc_GI27_792_MONOMER | -
MNXR6562_i: beta-D-Glucose 1-phosphate 1,6-phosphomutase | beta-D-glucose 1-phosphate(2-) ⇌ beta-D-glucose 6-phosphate(2-) | intracellular | 5.4.2.6 | - | -

Genes: ACICU_00090, MetaCyc_GI27_95_MONOMER, ACICU_00838, ACICU_00088, MetaCyc_GI27_93_MONOMER, ACICU_00089, MetaCyc_GI27_94_MONOMER, ACICU_00761, MetaCyc_GI27_791_MONOMER, ACICU_00762, MetaCyc_GI27_792_MONOMER